# Cysteine and methionine metabolism - Klebsiella sp. PCX
KEGG pathway klx00270
Organism: Klebsiella sp. PCX (Prokaryotes > Bacteria > Enterobacteria > Klebsiella)
The steps and any description are KEGG's general ones. This genome's genes are matched to them by orthology.
Only part of this genome's gene assignments is listed here.
Class: Metabolism > Amino acid metabolism

Methionine biosynthesis, aspartate => homoserine => methionine (module M00017, complete in this genome)
1. L-Aspartate => 4-Phospho-L-aspartate. ATP + L-Aspartate <=> ADP + 4-Phospho-L-aspartate (R00480, EC 2.7.2.4). Catalysed by aspartate kinase: lysC (GQR96_01285); bifunctional aspartokinase / homoserine dehydrogenase 1: thrA (GQR96_03480).
2. 4-Phospho-L-aspartate => L-Aspartate 4-semialdehyde. L-Aspartate 4-semialdehyde + Orthophosphate + NADP+ <=> 4-Phospho-L-aspartate + NADPH + H+ (R02291, EC 1.2.1.11). Catalysed by aspartate-semialdehyde dehydrogenase: asd (GQR96_12315), asd (GQR96_23090).
3. L-Aspartate 4-semialdehyde <=> L-Homoserine. L-Homoserine + NAD+ <=> L-Aspartate 4-semialdehyde + NADH + H+ (R01773, EC 1.1.1.3). Catalysed by bifunctional aspartokinase / homoserine dehydrogenase 1: thrA. Alternatively: L-Homoserine + NADP+ <=> L-Aspartate 4-semialdehyde + NADPH + H+ (R01775, EC 1.1.1.3). Catalysed by bifunctional aspartokinase / homoserine dehydrogenase 1: thrA.
4. L-Homoserine <=> O-Succinyl-L-homoserine. Succinyl-CoA + L-Homoserine <=> CoA + O-Succinyl-L-homoserine (R01777, EC 2.3.1.46). Catalysed by homoserine O-succinyltransferase/O-acetyltransferase: metA (GQR96_01220).
5. O-Succinyl-L-homoserine => L-Cystathionine. O-Succinyl-L-homoserine + L-Cysteine <=> L-Cystathionine + Succinate (R03260, EC 2.5.1.48). Catalysed by cystathionine gamma-synthase: metB (GQR96_00450).
6. From the product of step 3: L-Homoserine => O-Phospho-L-homoserine. ATP + L-Homoserine <=> ADP + O-Phospho-L-homoserine (R01771, EC 2.7.1.39). Catalysed by homoserine kinase: thrB (GQR96_03485).
7. O-Phospho-L-homoserine => L-Cystathionine. Reaction R13363.
8. L-Cystathionine => L-Homocysteine. L-Cystathionine + H2O <=> L-Homocysteine + Ammonia + Pyruvate (R01286, EC 4.4.1.13). Catalysed by cysteine-S-conjugate beta-lyase: metC (GQR96_21160).
9. L-Homocysteine => L-Methionine. 5-Methyltetrahydrofolate + L-Homocysteine <=> Tetrahydrofolate + L-Methionine (R00946, EC 2.1.1.13). Catalysed by 5-methyltetrahydrofolate--homocysteine methyltransferase: metH (GQR96_01245).

Methionine salvage pathway (module M00034, complete in this genome)
1. L-Methionine => S-Adenosyl-L-methionine. Orthophosphate + Diphosphate + S-Adenosyl-L-methionine <=> ATP + L-Methionine + H2O (R00177, EC 2.5.1.6). Catalysed by S-adenosylmethionine synthetase: metK (GQR96_20940).
2. S-Adenosyl-L-methionine => S-Adenosylmethioninamine. S-Adenosyl-L-methionine + H+ <=> S-Adenosylmethioninamine + CO2 (R00178, EC 4.1.1.50). Catalysed by S-adenosylmethionine decarboxylase: speD (GQR96_04100).
3. S-Adenosylmethioninamine => 5'-Methylthioadenosine. S-Adenosylmethioninamine + Putrescine <=> 5'-Methylthioadenosine + Spermidine (R01920, EC 2.5.1.16). Catalysed by spermidine synthase: speE (GQR96_04105).
4. 5'-Methylthioadenosine => 5-Methylthio-D-ribose. 5'-Methylthioadenosine + H2O <=> Adenine + 5-Methylthio-D-ribose (R01401, EC 3.2.2.9). Catalysed by adenosylhomocysteine nucleosidase: mtnN (GQR96_04355).
5. 5-Methylthio-D-ribose => S-Methyl-5-thio-D-ribose 1-phosphate. ATP + 5-Methylthio-D-ribose <=> ADP + S-Methyl-5-thio-D-ribose 1-phosphate (R04143, EC 2.7.1.100). Catalysed by 5-methylthioribose kinase: mtnK (GQR96_06785).
6. S-Methyl-5-thio-D-ribose 1-phosphate <=> S-Methyl-5-thio-D-ribulose 1-phosphate (R04420, EC 5.3.1.23). Catalysed by methylthioribose-1-phosphate isomerase: mtnA (GQR96_06790).
7. S-Methyl-5-thio-D-ribulose 1-phosphate => 2,3-Diketo-5-methylthiopentyl-1-phosphate. Reaction R07392.
8. 2,3-Diketo-5-methylthiopentyl-1-phosphate => 2-Hydroxy-3-keto-5-methylthiopentenyl-1-phosphate. Reaction R07393.
9. 2-Hydroxy-3-keto-5-methylthiopentenyl-1-phosphate => 1,2-Dihydroxy-5-(methylthio)pent-1-en-3-one. Reaction R07394.
* Alternative to steps 8-9: 2,3-Diketo-5-methylthiopentyl-1-phosphate => 1,2-Dihydroxy-5-(methylthio)pent-1-en-3-one. 2,3-Diketo-5-methylthiopentyl-1-phosphate + H2O <=> 1,2-Dihydroxy-5-(methylthio)pent-1-en-3-one + Orthophosphate (R07395, EC 3.1.3.77). Catalysed by enolase-phosphatase E1: mtnC (GQR96_06880).
10. 1,2-Dihydroxy-5-(methylthio)pent-1-en-3-one => 4-Methylthio-2-oxobutanoic acid. Reaction R07364.
11. 4-Methylthio-2-oxobutanoic acid => L-Methionine. 4-Methylthio-2-oxobutanoic acid + L-Glutamate <=> L-Methionine + 2-Oxoglutarate (R07396, EC 2.6.1.57). Catalysed by aromatic-amino-acid transaminase: tyrB (GQR96_01430), GQR96_10560.

Methionine degradation (module M00035, partly present)
1. L-Methionine => S-Adenosyl-L-methionine. Reaction R00177 (metK), as in step 1 of module M00034.
2. S-Adenosyl-L-methionine => S-Adenosyl-L-homocysteine. S-Adenosyl-L-methionine + DNA cytosine <=> S-Adenosyl-L-homocysteine + 5-Methylcytosine in DNA (R04858, EC 2.1.1.37). Catalysed by DNA (cytosine-5)-methyltransferase 1: GQR96_15960.
3. S-Adenosyl-L-homocysteine => L-Homocysteine. Reaction R00192.
4. L-Serine + L-Homocysteine => L-Cystathionine. L-Serine + L-Homocysteine <=> L-Cystathionine + H2O (R01290, EC 4.2.1.22). Catalysed by cystathionine beta-synthase: GQR96_21080.

Further reactions
* S-Adenosyl-L-homocysteine => S-Ribosyl-L-homocysteine. S-Adenosyl-L-homocysteine + H2O <=> S-Ribosyl-L-homocysteine + Adenine (R00194, EC 3.2.2.9). Catalysed by adenosylhomocysteine nucleosidase: mtnN.
* L-Homocysteine => L-Methionine. S-Methyl-L-methionine + L-Homocysteine <=> 2 L-Methionine (R11063, EC 2.1.1.10). Catalysed by homocysteine S-methyltransferase: mmuM (GQR96_05040).
* L-Homoserine => O-Acetyl-L-homoserine. Acetyl-CoA + L-Homoserine <=> CoA + O-Acetyl-L-homoserine (R01776, EC 2.3.1.31). Catalysed by homoserine O-succinyltransferase/O-acetyltransferase: metA.
* O-Acetyl-L-homoserine => L-Homocysteine. O-Acetyl-L-homoserine + Thiosulfate + Thioredoxin + H+ <=> L-Homocysteine + Sulfite + Thioredoxin disulfide + Acetate (R02026). Catalysed by cystathionine gamma-synthase: metB.
* O-Acetyl-L-homoserine => L-Cystathionine. O-Acetyl-L-homoserine + L-Cysteine <=> L-Cystathionine + Acetate (R03217, EC 2.5.1.48). Catalysed by cystathionine gamma-synthase: metB.
* O-Succinyl-L-homoserine => 2-Oxobutanoate. O-Succinyl-L-homoserine + H2O <=> 2-Oxobutanoate + Succinate + Ammonia (R00999, EC 2.5.1.48). Catalysed by cystathionine gamma-synthase: metB.
* 2-Oxobutanoate <=> (S)-2-Aminobutanoate. (S)-2-Aminobutanoate + 2-Oxoglutarate <=> 2-Oxobutanoate + L-Glutamate (R10991, EC 2.6.1.42). Catalysed by branched-chain amino acid aminotransferase: ilvE (GQR96_00615).
* (S)-2-Aminobutanoate => gamma-L-Glutamyl-L-2-aminobutyrate. ATP + L-Glutamate + (S)-2-Aminobutanoate <=> ADP + Orthophosphate + gamma-L-Glutamyl-L-2-aminobutyrate (R10993, EC 6.3.2.2). Catalysed by glutamate---cysteine ligase: gshA (GQR96_18940).
* O-Succinyl-L-homoserine => L-Homocysteine. O-Succinyl-L-homoserine + Hydrogen sulfide <=> L-Homocysteine + Succinate (R01288, EC 2.5.1.48). Catalysed by cystathionine gamma-synthase: metB.
* L-Cysteine <=> Pyruvate. L-Cysteine + H2O <=> Hydrogen sulfide + Pyruvate + Ammonia (R00782, EC 4.4.1.13). Catalysed by cysteine-S-conjugate beta-lyase: metC.
* Mercaptopyruvate => Pyruvate. Mercaptopyruvate + Thioredoxin <=> Hydrogen sulfide + Pyruvate + Thioredoxin disulfide (R03105, EC 2.8.1.2). Catalysed by thiosulfate/3-mercaptopyruvate sulfurtransferase: sseA (GQR96_18190).
* D-Cysteine => Pyruvate. D-Cysteine + H2O <=> Hydrogen sulfide + Ammonia + Pyruvate (R01874, EC 4.4.1.15). Catalysed by D-cysteine desulfhydrase: dcyD (GQR96_15905).
* L-Cystine => Thiocysteine. L-Cystine + H2O <=> Pyruvate + Ammonia + Thiocysteine (R02408, EC 4.4.1.13). Catalysed by cysteine-S-conjugate beta-lyase: metC.
* O-Phospho-L-serine <=> 3-Phosphonooxypyruvate. O-Phospho-L-serine + 2-Oxoglutarate <=> 3-Phosphonooxypyruvate + L-Glutamate (R04173, EC 2.6.1.52). Catalysed by phosphoserine aminotransferase: serC (GQR96_08365).
* O-Acetyl-L-serine => S-Sulfo-L-cysteine. O-Acetyl-L-serine + Thiosulfate <=> S-Sulfo-L-cysteine + Acetate (R03132, EC 2.5.1.144). Catalysed by S-sulfo-L-cysteine synthase (O-acetyl-L-serine-dependent): cysM (GQR96_17850).
* (2R)-3-Sulfolactate <=> 3-Sulfopyruvate. (2R)-3-Sulfolactate + NAD+ <=> 3-Sulfopyruvate + NADH + H+ (R07136, EC 1.1.1.37). Catalysed by malate dehydrogenase: mdh (GQR96_22295).

Modules complete in this genome
* Methionine salvage pathway (M00034)
* Methionine biosynthesis, aspartate => homoserine => methionine (M00017)
